# Cardiolipin Biosynthesis CL(18:2(9Z,12Z)/18:4(6Z,9Z,12Z,15Z)/18:2(9Z,12Z)/18:0) (SMP0217843)

Organism: Homo sapiens
Category: Metabolite Pathway / Metabolic

## Summary
Cardiolipin (CL) is an important component of the inner mitochondrial membrane where it constitutes about 20% of the total lipid composition. It is essential for the optimal function of numerous enzymes that are involved in mitochondrial energy metabolism (Wikipedia). Cardiolipin biosynthesis occurs mainly in the mitochondria, but there also exists an alternative synthesis route for CDP-diacylglycerol that takes place in the endoplasmic reticulum. This second route may supplement this pathway. All membrane-localized enzymes are coloured dark green in the image. First, dihydroxyacetone phosphate (or glycerone phosphate) from glycolysis is used by the cytosolic enzyme glycerol-3-phosphate dehydrogenase [NAD(+)] to synthesize sn-glycerol 3-phosphate. Second, the mitochondrial outer membrane enzyme glycerol-3-phosphate acyltransferase esterifies an acyl-group to the sn-1 position of sn-glycerol 3-phosphate to form 1-acyl-sn-glycerol 3-phosphate (lysophosphatidic acid or LPA). Third, the enzyme 1-acyl-sn-glycerol-3-phosphate acyltransferase converts LPA into phosphatidic acid (PA or 1,2-diacyl-sn-glycerol 3-phosphate) by esterifying an acyl-group to the sn-2 position of the glycerol backbone. PA is then transferred to the inner mitochondrial membrane to continue cardiolipin synthesis. Fourth, magnesium-dependent phosphatidate cytidylyltransferase catalyzes the conversion of PA into CDP-diacylglycerol. Fifth, CDP-diacylglycerol--glycerol-3-phosphate 3-phosphatidyltransferase synthesizes phosphatidylglycerophosphate (PGP). Sixth, phosphatidylglycerophosphatase and protein-tyrosine phosphatase dephosphorylates PGP to form phosphatidylglycerol (PG). Last, cardiolipin synthase catalyzes the synthesis of cardiolipin by transferring a phosphatidyl group from a second CDP-diacylglycerol to PG. It requires a divalent metal cation cofactor.

## References
PMID 16678169, PMID 21173190, PMID 22409430, PMID 16460752, PMID 24549054, PMID 7772607, PMID 14702039, PMID 17974005